One subsystem of Path2Models BMID000000141628, a genome-scale metabolic model of Corynebacterium diphtheriae (strain HC01): 2 reactions and 1 gene.
The model assigns no subsystems; reactions are grouped by the KEGG pathway of their KEGG reaction, so a group may be only a fragment of its pathway. Arrows are two-way because the pipeline did not curate directions.

reaction | equation | compartment | EC | gene rule | PMID
trans-2-Methyl-5-isopropylhexa-2,5-dienoyl-CoA hydro-lyase | 3-Hydroxy-2,6-dimethyl-5-methylene-heptanoyl-CoA <-> trans-2-Methyl-5-isopropylhexa-2,5-dienoyl-CoA + H2O | intracellular | 4.2.1.17 | CDHC01_0716 | -
cis-2-Methyl-5-isopropylhexa-2,5-dienoyl-CoA hydro-lyase | 3-Hydroxy-2,6-dimethyl-5-methylene-heptanoyl-CoA <-> cis-2-Methyl-5-isopropylhexa-2,5-dienoyl-CoA + H2O | intracellular | 4.2.1.17 | CDHC01_0716 | -

Subsystem: Limonene and pinene degradation